One subsystem of ModelinRefCondition_fpram_c (bgoli/cbmpy-dev), a genome-scale metabolic model of an organism or community that the file does not name: 6 reactions.
The model file names no subsystems; reactions are grouped by the subsystem or pathway that their identifiers have in BiGG, VMH, KEGG or MetaCyc, so a group may be only a fragment of its pathway.

- ATP + Adenosine 5'-phosphosulfate -> ADP + H+ + 3'-Phosphoadenylyl sulfate in the cytosol. adenylyl-sulfate kinase (EC 2.7.1.25), no gene assigned.
- 3'-Phosphoadenylyl sulfate + Reduced thioredoxin -> 2 H+ + Adenosine 3',5'-bisphosphate + Sulfite + Oxidized thioredoxin in the cytosol. phosphoadenylyl-sulfate reductase (thioredoxin) (EC 1.8.4.8), no gene assigned.
- H2O + Adenosine 3',5'-bisphosphate -> Phosphate + AMP in the cytosol. 3',5'-bisphosphate nucleotidase (EC 3.1.3.7, 3.1.3.97), no gene assigned.
- Cys-Gly + H2O -> Glycine + L-Cysteine in the cytosol. Alanyl aminopeptidase (cys-gly) (EC 3.4.11.1, 3.4.11.2, 3.4.11.23), no gene assigned.
- 2-Oxoglutarate + L-Cysteine <-> L-Glutamate + Mercaptopyruvate in the cytosol. cysteine transaminase (EC 2.6.1.1, 2.6.1.3), no gene assigned.
- O-Acetyl-L-serine + Hydrogen sulfide -> H+ + Acetate + L-Cysteine in the cytosol. cysteine synthase (EC 2.5.1.47, 2.5.1.65), no gene assigned.

Subsystem: Cysteine Metabolism